Cardiolipin Biosynthesis CL(15:0/18:0/i-18:0/a-21:0) (PW305526)

Organism: Mus musculus
Category: Metabolic
Propagated by homology from PW223551

Description
Cardiolipin (CL) is an important component of the inner mitochondrial membrane where it constitutes about 20% of the total lipid composition. It is essential for the optimal function of numerous enzymes that are involved in mitochondrial energy metabolism (Wikipedia). Cardiolipin biosynthesis occurs mainly in the mitochondria, but there also exists an alternative synthesis route for CDP-diacylglycerol that takes place in the endoplasmic reticulum. This second route may supplement this pathway. All membrane-localized enzymes are coloured dark green in the image. First, dihydroxyacetone phosphate (or glycerone phosphate) from glycolysis is used by the cytosolic enzyme glycerol-3-phosphate dehydrogenase [NAD(+)] to synthesize sn-glycerol 3-phosphate. Second, the mitochondrial outer membrane enzyme glycerol-3-phosphate acyltransferase esterifies an acyl-group to the sn-1 position of sn-glycerol 3-phosphate to form 1-acyl-sn-glycerol 3-phosphate (lysophosphatidic acid or LPA). Third, the enzyme 1-acyl-sn-glycerol-3-phosphate acyltransferase converts LPA into phosphatidic acid (PA or 1,2-diacyl-sn-glycerol 3-phosphate) by esterifying an acyl-group to the sn-2 position of the glycerol backbone. PA is then transferred to the inner mitochondrial membrane to continue cardiolipin synthesis. Fourth, magnesium-dependent phosphatidate cytidylyltransferase catalyzes the conversion of PA into CDP-diacylglycerol. Fifth, CDP-diacylglycerol--glycerol-3-phosphate 3-phosphatidyltransferase synthesizes phosphatidylglycerophosphate (PGP). Sixth, phosphatidylglycerophosphatase and protein-tyrosine phosphatase dephosphorylates PGP to form phosphatidylglycerol (PG). Last, cardiolipin synthase catalyzes the synthesis of cardiolipin by transferring a phosphatidyl group from a second CDP-diacylglycerol to PG. It requires a divalent metal cation cofactor.

Reactions among these elements
1. Dihydroxyacetone phosphate + NADH => Glycerol 3-phosphate + NAD; catalysed by Glycerol-3-phosphate dehydrogenase [NAD(+)], cytoplasmic (Gpd1)
2. CDP-DG(15:0/15:0) + Glycerol 3-phosphate => PGP(15:0/15:0) + Cytidine monophosphate; catalysed by CDP-diacylglycerol--glycerol-3-phosphate 3-phosphatidyltransferase, mitochondrial

Proteins
Glycerol-3-phosphate dehydrogenase [NAD(+)], cytoplasmic (Gpd1, P13707); Glycerol-3-phosphate dehydrogenase [NAD(+)], cytoplasmic (Gpd1, Q5DTS5); 1-Acyl-sn-glycerol-3-phosphate acyltransferase epsilon (Agpat5, Q9D1E8); 1-acyl-sn-glycerol-3-phosphate acyltransferase epsilon (Agpat5, Q8CGN6); Phosphatidate cytidylyltransferase 2 (Cds2, Q99L43); Phosphatidate cytidylyltransferase 2 (Cds2, Q6NSU1); CDP-diacylglycerol--glycerol-3-phosphate 3-phosphatidyltransferase, mitochondrial (Pgs1, Q8BHF7); CDP-diacylglycerol--glycerol-3-phosphate 3-phosphatidyltransferase, mitochondrial (Pgs1, Q8R4R7); Phosphatidylglycerophosphatase and protein-tyrosine phosphatase 1 (Ptpmt1, Q66GT5); Phosphatidylglycerophosphatase and protein-tyrosine phosphatase 1 (Ptpmt1, Q9D622); Glycerol-3-phosphate acyltransferase; Cardiolipin synthase

Genes in the diagram
Gpam, Crls1

Metabolites
CDP-DG(15:0/15:0); Coenzyme A; Cytidine monophosphate; Cytidine triphosphate; Dihydroxyacetone phosphate; Glycerol 3-phosphate; Hydrogen Ion; LysoPA(15:0/0:0); NAD; NADH; Oleoyl-CoA; PA(15:0/15:0); PG(16:0/16:0); PGP(15:0/15:0); Phosphate; Pyrophosphate; Tetradecanoyl-CoA ; Water